A KEGG organism pathway
Organism: Chlamydia trachomatis L1/224 (Prokaryotes > Bacteria > Chlamydiota > Chlamydia)
Genes are placed on KEGG's reference pathway by orthology. The organism may not use every step.

[Reaction sequence 1 (genes listed for only part of it)]
1) Malonyl-[acyl-carrier protein] => Malonyl-[acp] methyl ester. Reaction R09543. No gene is listed for this step.
2) Malonyl-[acp] methyl ester => 3-Ketoglutaryl-[acp] methyl ester. Malonyl-[acp] methyl ester + Malonyl-[acyl-carrier protein] <=> 3-Ketoglutaryl-[acp] methyl ester + CO2 + Acyl-carrier protein (R10115, EC 2.3.1.179). Catalysed by 3-oxoacyl-[acyl-carrier-protein] synthase II: L1224_00819.
3) 3-Ketoglutaryl-[acp] methyl ester => 3-Hydroxyglutaryl-[acp] methyl ester. 3-Ketoglutaryl-[acp] methyl ester + NADPH + H+ <=> 3-Hydroxyglutaryl-[acp] methyl ester + NADP+ (R10116, EC 1.1.1.100). Catalysed by 3-oxoacyl-[acyl-carrier protein] reductase: L1224_00242.
4) 3-Hydroxyglutaryl-[acp] methyl ester => Enoylglutaryl-[acp] methyl ester. 3-Hydroxyglutaryl-[acp] methyl ester <=> Enoylglutaryl-[acp] methyl ester + H2O (R10117, EC 4.2.1.59). Catalysed by 3-hydroxyacyl-[acyl-carrier-protein] dehydratase: L1224_00559.
5) Enoylglutaryl-[acp] methyl ester => Glutaryl-[acp] methyl ester. Enoylglutaryl-[acp] methyl ester + NADPH + H+ <=> Glutaryl-[acp] methyl ester + NADP+ (R10118, EC 1.3.1.10). Catalysed by enoyl-[acyl-carrier protein] reductase I: L1224_00105.
6) Glutaryl-[acp] methyl ester => 3-Ketopimeloyl-[acp] methyl ester. Glutaryl-[acp] methyl ester + Malonyl-[acyl-carrier protein] <=> 3-Ketopimeloyl-[acp] methyl ester + CO2 + Acyl-carrier protein (R10119, EC 2.3.1.179). Catalysed by 3-oxoacyl-[acyl-carrier-protein] synthase II: L1224_00819.
7) 3-Ketopimeloyl-[acp] methyl ester => 3-Hydroxypimeloyl-[acp] methyl ester. 3-Ketopimeloyl-[acp] methyl ester + NADPH + H+ <=> 3-Hydroxypimeloyl-[acp] methyl ester + NADP+ (R10120, EC 1.1.1.100). Catalysed by 3-oxoacyl-[acyl-carrier protein] reductase: L1224_00242.
8) 3-Hydroxypimeloyl-[acp] methyl ester => Enoylpimeloyl-[acp] methyl ester. 3-Hydroxypimeloyl-[acp] methyl ester <=> Enoylpimeloyl-[acp] methyl ester + H2O (R10121, EC 4.2.1.59). Catalysed by 3-hydroxyacyl-[acyl-carrier-protein] dehydratase: L1224_00559.
9) Enoylpimeloyl-[acp] methyl ester => Pimeloyl-[acyl-carrier protein] methyl ester. Enoylpimeloyl-[acp] methyl ester + NADPH + H+ <=> Pimeloyl-[acyl-carrier protein] methyl ester + NADP+ (R10122, EC 1.3.1.10). Catalysed by enoyl-[acyl-carrier protein] reductase I: L1224_00105.
10) Pimeloyl-[acyl-carrier protein] methyl ester => Pimeloyl-[acyl-carrier protein]. Reaction R09725. No gene is listed for this step.

[Further reactions]
Pimeloyl-[acyl-carrier protein] => 8-Amino-7-oxononanoate. Pimeloyl-[acyl-carrier protein] + L-Alanine <=> 8-Amino-7-oxononanoate + Acyl-carrier protein + CO2 (R10124, EC 2.3.1.47). Catalysed by 8-amino-7-oxononanoate synthase: L1224_00826.
Pimeloyl-CoA => 8-Amino-7-oxononanoate. Pimeloyl-CoA + L-Alanine <=> 8-Amino-7-oxononanoate + CoA + CO2 (R03210, EC 2.3.1.47). Catalysed by 8-amino-7-oxononanoate synthase: L1224_00826.
Biotin => Biotinyl-5'-AMP. ATP + Biotin <=> Diphosphate + Biotinyl-5'-AMP (R01074, EC 6.3.4.15). Catalysed by BirA family transcriptional regulator, biotin operon repressor / biotin---[acetyl-CoA-carboxylase] ligase: L1224_00766.
Biotinyl-5'-AMP => Holo-[carboxylase]. Biotinyl-5'-AMP + Apo-[carboxylase] <=> AMP + Holo-[carboxylase] (R05145, EC 6.3.4.15). Catalysed by BirA family transcriptional regulator, biotin operon repressor / biotin---[acetyl-CoA-carboxylase] ligase: L1224_00766.

The pathway described above: Biotin metabolism - Chlamydia trachomatis L1/224
KEGG pathway ctlx00780
Class: Metabolism > Metabolism of cofactors and vitamins
